One subsystem of KBase model GCF_000020165.1, a genome-scale metabolic model of Clostridium botulinum B str. Eklund 17B (NRP): 6 reactions and 5 genes.
The model file names no subsystems; reactions are grouped by the subsystem or pathway that their identifiers have in BiGG, VMH, KEGG or MetaCyc, so a group may be only a fragment of its pathway.

- ATP + D-Lyxulose ⇌ ADP + H+ + D-Xylulose5-phosphate in the cytosol. ATP:D-xylulose 5-phosphotransferase (EC 2.7.1.17), encoded by CLL_RS33570.
- L-ribulose-5-phosphate ⇌ D-Xylulose5-phosphate in the cytosol. L-ribulose-5-phosphate 4-epimerase (EC 5.1.3.4), encoded by CLL_RS33230.
- ATP + D-Ribulose ⇌ ADP + H+ + D-Ribulose5-phosphate in the cytosol. ATP:D-ribulose 5-phosphotransferase (EC 2.7.1.16, 2.7.1.47), encoded by CLL_RS31745.
- UTP + Glucose-1-phosphate ⇌ PPi + UDP-glucose in the cytosol. UTP:alpha-D-glucose-1-phosphate uridylyltransferase (EC 2.7.7.9), encoded by CLL_RS32790.
- ATP + L-Ribulose ⇌ ADP + H+ + L-ribulose-5-phosphate in the cytosol. ATP:L-ribulose 5-phosphotransferase (EC 2.7.1.16), encoded by CLL_RS31745.
- NADP + L-Lyxitol ⇌ NADPH + H+ + L-Arabinose in the cytosol. L-Arabitol:NADP+ 1-oxidoreductase (EC 1.1.1.21), encoded by CLL_RS26490.

Genes: CLL_RS33570, CLL_RS33230, CLL_RS31745, CLL_RS32790, CLL_RS26490

Subsystem: Pentose and glucuronate interconversions